Viral life cycle - HIV-1 - Pantoea sp. PSNIH2
KEGG pathway panp03250
Organism: Pantoea sp. PSNIH2 (Prokaryotes > Bacteria > Enterobacteria > Pantoea)
Derived from the reference map by orthology, which does not show that the pathway is active here.
Class: Genetic Information Processing > Information processing in viruses

Genes:
* PSNIH2_18975: peptidylprolyl isomerase [K03767; EC 5.2.1.8]
